One subsystem of YH_bin_27_pep (JianfengLiu1/Biohydrogen_GEMs_iMeta), a genome-scale metabolic model of an organism or community that the file does not name: 8 reactions and 6 genes.
The model file names no subsystems; reactions are grouped by the subsystem or pathway that their identifiers have in BiGG, VMH, KEGG or MetaCyc, so a group may be only a fragment of its pathway.

1. Murein polymerizing transglycosylase
   2 Undecaprenyl-diphospho-N-acetylmuramoyl-(N-acetylglucosamine)-L-ala-D-glu-meso-2,6-diaminopimeloyl-D-ala-D-ala [cytosol] → 2 H+ [cytosol] + Two linked disacharide pentapeptide murein units (uncrosslinked, middle of chain) [periplasm] + 2 Undecaprenyl diphosphate [cytosol]
   Genes: YH_bin_27_GM001344 or YH_bin_27_GM001650 or YH_bin_27_GM001758 or YH_bin_27_GM001762 or (YH_bin_27_GM001344 and YH_bin_27_GM001762)

2. Murein crosslinking transpeptidase 1A:(A2pm->D-ala) (periplasm)
   Two linked disacharide pentapeptide murein units (uncrosslinked, middle of chain) → D-Alanine + Two disacharide linked murein units, pentapeptide crosslinked tetrapeptide (A2pm->D-ala) (middle of chain)  (periplasm)
   Genes: YH_bin_27_GM001874

3. Murein L,D-carboxypeptidase (murein5px4p) (periplasm), EC 3.4.17.13
   H2O + Two disacharide linked murein units, pentapeptide crosslinked tetrapeptide (A2pm->D-ala) (middle of chain) → D-Alanyl-D-alanine + Two disacharide linked murein units, tripeptide crosslinked tetrapeptide (A2pm->D-ala) (middle of chain)  (periplasm)

4. Murein crosslinking transpeptidase 1B:(A2pm->A2pm) (periplasm)
   Two linked disacharide pentapeptide murein units (uncrosslinked, middle of chain) → D-Alanyl-D-alanine + Two disacharide linked murein units, pentapeptide corsslinked tripeptide (A2pm->A2pm) (middle of chain)  (periplasm)
   Genes: YH_bin_27_GM001874

5. Murein L,D-carboxypeptidase (murein5px3p) (periplasm), EC 3.4.17.13
   H2O + Two disacharide linked murein units, pentapeptide corsslinked tripeptide (A2pm->A2pm) (middle of chain) → D-Alanyl-D-alanine + Two disacharide linked murein units, tripeptide crosslinked tripeptide (A2pm->A2pm) (middle of chain)  (periplasm)

6. Murein polymerizing transglycosylase 2 (three linked units)
   Two linked disacharide pentapeptide murein units (uncrosslinked, middle of chain) [periplasm] + Undecaprenyl-diphospho-N-acetylmuramoyl-(N-acetylglucosamine)-L-ala-D-glu-meso-2,6-diaminopimeloyl-D-ala-D-ala [cytosol] → H+ [cytosol] + Three linked disacharide pentapeptide murein units (uncrosslinked, middle of chain) [periplasm] + Undecaprenyl diphosphate [cytosol]
   Genes: YH_bin_27_GM000770 or YH_bin_27_GM001344 or YH_bin_27_GM001762 or (YH_bin_27_GM001344 and YH_bin_27_GM001762)

7. Murein crosslinking transpeptidase 1A:(A2pm->D-ala) (periplasm)
   Three linked disacharide pentapeptide murein units (uncrosslinked, middle of chain) → 2 D-Alanine + Three disacharide linked murein units (pentapeptide crosslinked tetrapeptide (A2pm->D-ala) tetrapeptide corsslinked tetrapeptide (A2pm->D-ala)) (middle of chain)  (periplasm)
   Genes: YH_bin_27_GM001874

8. Murein D,D-carboxypeptidase (murein5px4px4p) (periplasm), EC 3.4.16.4
   H2O + Three disacharide linked murein units (pentapeptide crosslinked tetrapeptide (A2pm->D-ala) tetrapeptide corsslinked tetrapeptide (A2pm->D-ala)) (middle of chain) → D-Alanine + Three disacharide linked murein units (tetrapeptide crosslinked tetrapeptide (A2pm->D-ala) & tetrapeptide corsslinked tetrapeptide (A2pm->D-ala)) (middle of chain)  (periplasm)

Subsystem: Murein Biosynthesis